Pyrimidine metabolism in an organism or community that the file does not name
Subsystem of bin_7_acI-B2 (celawson87/reverseEcology), a genome-scale metabolic model of an organism or community that the file does not name. It holds 23 reactions and 25 genes.
The model file names no subsystems; reactions are grouped by the subsystem or pathway that their identifiers have in BiGG, VMH, KEGG or MetaCyc, so a group may be only a fragment of its pathway.

1. ATP:nucleoside-diphosphate phosphatransferase (rxn01678_c), EC 2.7.4.6
   ATP + dUDP ⇌ ADP + dUTP  (cytosol)
   Genes: bin_7_acI-B2_CDS_3054

2. dUTP nucleotidohydrolase (rxn01519_c), EC 3.6.1.19, 3.6.1.23
   H2O + dUTP → PPi + dUMP  (cytosol)
   Genes: bin_7_acI-B2_CDS_2364 or bin_7_acI-B2_CDS_3463 or bin_7_acI-B2_CDS_2084 or bin_7_acI-B2_CDS_2244

3. ATP:deoxyuridine 5'-phosphotransferase (rxn01518_c), EC 2.7.1.21
   ATP + Deoxyuridine ⇌ ADP + dUMP  (cytosol)
   Genes: bin_7_acI-B2_CDS_2066 or bin_7_acI-B2_CDS_3422

4. Orotidine-5'-phosphate carboxy-lyase (rxn00710_c), EC 4.1.1.23
   H+ + Orotidylic acid → CO2 + UMP  (cytosol)
   Genes: bin_7_acI-B2_CDS_2837

5. Cytosine aminohydrolase (rxn00717_c), EC 3.5.4.1
   H2O + H+ + Cytosine → NH3 + Uracil  (cytosol)
   Genes: bin_7_acI-B2_CDS_3868

6. UMP:pyrophosphate phosphoribosyltransferase (rxn00711_c), EC 2.4.2.9
   Uracil + PRPP → PPi + UMP  (cytosol)
   Genes: (bin_7_acI-B2_CDS_2830 or bin_7_acI-B2_CDS_3133) and bin_7_acI-B2_CDS_2830

7. Uracil hydro-lyase (adding D-ribose 5-phosphate) (rxn00776_c), EC 3.2.-.-, 4.2.1.70
   Uracil + ribose-5-phosphate → H2O + Pseudouridine 5'-phosphate  (cytosol)
   Genes: (unknown gene and bin_7_acI-B2_CDS_2660) or unknown genes and bin_7_acI-B2_CDS_3705)

8. deoxyuridine:orthophosphate 2-deoxy-D-ribosyltransferase (rxn01799_c), EC 2.4.2.1, 2.4.2.23, 2.4.2.3
   Phosphate + H+ + Deoxyuridine ⇌ Uracil + deoxyribose-1-phosphate  (cytosol)
   Genes: bin_7_acI-B2_CDS_2350

9. ATP:nucleoside-diphosphate phosphatransferase (rxn00117_c), EC 2.7.4.6
   ATP + UDP ⇌ ADP + UTP  (cytosol)
   Genes: bin_7_acI-B2_CDS_3054

10. UTP:ammonia ligase(ADP-forming) (rxn00410_c), EC 6.3.4.2
   ATP + NH3 + UTP ⇌ ADP + Phosphate + CTP + 2 H+  (cytosol)
   Genes: bin_7_acI-B2_CDS_3699

11. ATP:nucleoside-diphosphate phosphatransferase (rxn00409_c), EC 2.7.4.6
   ATP + CDP ⇌ ADP + CTP  (cytosol)
   Genes: bin_7_acI-B2_CDS_3054

12. CTP aminohydrolase (rxn00407_c), EC 3.5.4.13
   H2O + CTP + H+ → NH3 + UTP  (cytosol)
   Genes: bin_7_acI-B2_CDS_2673 or bin_7_acI-B2_CDS_3556

13. UTP:ammonia ligase(ADP-forming) (rxn00412_c), EC 6.3.4.2
   H2O + ATP + L-Glutamine + UTP → ADP + Phosphate + L-Glutamate + CTP + 2 H+  (cytosol)
   Genes: bin_7_acI-B2_CDS_3699

14. ATP:thymidine 5'-phosphotransferase (rxn01143_c), EC 2.7.1.21
   ATP + Thymidine ⇌ ADP + dTMP  (cytosol)
   Genes: bin_7_acI-B2_CDS_2066 or bin_7_acI-B2_CDS_3422

15. ATP:nucleoside-diphosphate phosphatransferase (rxn01673_c), EC 2.7.4.6
   ATP + dCDP ⇌ ADP + dCTP  (cytosol)
   Genes: bin_7_acI-B2_CDS_3054

16. dCTP aminohydrolase (rxn01672_c), EC 3.5.4.13
   H2O + H+ + dCTP → NH3 + dUTP  (cytosol)
   Genes: bin_7_acI-B2_CDS_2673 or bin_7_acI-B2_CDS_3556

17. (S)-Dihydroorotate:oxygen oxidoreductase (rxn01360_c), EC 1.3.3.1, 1.3.98.1
   O2 + S-Dihydroorotate → H2O2 + Orotate  (cytosol)
   Genes: bin_7_acI-B2_CDS_2835 and bin_7_acI-B2_CDS_2836

18. 5-Methylcytosine aminohydrolase (rxn01025_c), EC 3.5.4.1
   H2O + H+ + 5-Methylcytosine → NH3 + Thymine  (cytosol)
   Genes: bin_7_acI-B2_CDS_3868

19. (S)-Dihydroorotate amidohydrolase (rxn01465_c), EC 3.5.2.3
   H2O + S-Dihydroorotate ⇌ H+ + N-Carbamoyl-L-aspartate  (cytosol)
   Genes: bin_7_acI-B2_CDS_2832

20. Carbon-dioxide:L-glutamine amido-ligase (ADP-forming, (rxn00414_c), EC 6.3.5.5
   H2O + 2 ATP + L-Glutamine + H2CO3 → 2 ADP + Phosphate + L-Glutamate + H+ + Carbamoylphosphate  (cytosol)
   Genes: bin_7_acI-B2_CDS_2833 and bin_7_acI-B2_CDS_2834

21. Carbamoyl-phosphate:L-aspartate carbamoyltransferase (rxn01018_c), EC 2.1.3.2
   L-Aspartate + Carbamoylphosphate → Phosphate + 2 H+ + N-Carbamoyl-L-aspartate  (cytosol)
   Genes: bin_7_acI-B2_CDS_2831

22. ATP:nucleoside-diphosphate phosphatransferase (rxn01512_c), EC 2.7.4.6
   ATP + dTDP ⇌ ADP + TTP  (cytosol)
   Genes: bin_7_acI-B2_CDS_3054

23. TRDR (rxn05289_c), EC 1.6.4.5, 1.8.1.9
   NADPH + H+ + trdox ⇌ NADP + trdrd  (cytosol)
   Genes: bin_7_acI-B2_CDS_3350 or bin_7_acI-B2_CDS_3540

Genes: bin_7_acI-B2_CDS_3054, bin_7_acI-B2_CDS_2831, bin_7_acI-B2_CDS_2066, bin_7_acI-B2_CDS_3422, bin_7_acI-B2_CDS_2837, bin_7_acI-B2_CDS_3868, bin_7_acI-B2_CDS_2364, bin_7_acI-B2_CDS_3463, bin_7_acI-B2_CDS_2084, bin_7_acI-B2_CDS_2244, bin_7_acI-B2_CDS_3699, bin_7_acI-B2_CDS_2830, bin_7_acI-B2_CDS_3133, bin_7_acI-B2_CDS_2660, bin_7_acI-B2_CDS_3705, bin_7_acI-B2_CDS_2835, bin_7_acI-B2_CDS_2836, bin_7_acI-B2_CDS_2832, bin_7_acI-B2_CDS_2673, bin_7_acI-B2_CDS_3556, bin_7_acI-B2_CDS_2833, bin_7_acI-B2_CDS_2834, bin_7_acI-B2_CDS_3350, bin_7_acI-B2_CDS_3540, bin_7_acI-B2_CDS_2350